Peptide metabolism in Staphylococcus aureus M1119
Subsystem of AGORA2 Staphylococcus aureus M1119, a genome-scale metabolic model of Staphylococcus aureus M1119, version 2.01. It holds 18 reactions and 3 genes.

reaction | equation | compartment | EC | gene rule | PMID
ALAASP1c: Hydrolysis of L-alanyl-L-aspartate | L-alanyl-L-aspartate + H2O <=> L-alanine + L-aspartate | cytosol | 3.4.11.23 | U5U_RS16730 or U5U_RS11600 or U5U_RS14865 | -
ALAGLN1c: Hydrolysis of L-alanyl-L-glutamine | L-alanyl-L-glutamine + H2O <=> L-alanine + L-glutamine | cytosol | 3.4.11.23 | U5U_RS16730 or U5U_RS11600 or U5U_RS14865 | -
ALAGLU1c: Hydrolysis of L-alanyl-L-glutamate | L-alanyl-L-glutamate + H2O <=> L-alanine + L-glutamate | cytosol | 3.4.11.23 | U5U_RS16730 or U5U_RS11600 or U5U_RS14865 | -
ALAGLY1c: Hydrolysis of L-alanylglycine | L-alanylglycine + H2O <=> L-alanine + Glycine | cytosol | 3.4.11.23 | U5U_RS16730 or U5U_RS11600 or U5U_RS14865 | -
ALAHIS1c: Hydrolysis of L-alanyl-L-histidine | L-alanyl-L-histidine + H2O <=> L-alanine + L-histidine | cytosol | 3.4.11.23 | U5U_RS16730 or U5U_RS11600 or U5U_RS14865 | -
ALALEU1c: Hydrolysis of L-alanyl-L-leucine | L-alanyl-L-leucine + H2O <=> L-alanine + L-leucine | cytosol | 3.4.11.23 | U5U_RS16730 or U5U_RS11600 or U5U_RS14865 | -
ALATHR1c: Hydrolysis of L-alanyl-L-threonine | L-alanyl-L-threonine + H2O <=> L-alanine + L-threonine | cytosol | 3.4.11.23 | U5U_RS16730 or U5U_RS11600 or U5U_RS14865 | -
METALA1c: Hydrolysis of L-methionyl-L-alanine | H2O + L-methionyl-L-alanine <=> L-alanine + L-methionine | cytosol | 3.4.11.23 | U5U_RS16730 or U5U_RS11600 or U5U_RS14865 | -
GLYMET1c: Hydrolysis of Glycyl-L-methionine | Glycyl-L-methionine + H2O <=> Glycine + L-methionine | cytosol | 3.4.11.23 | U5U_RS16730 or U5U_RS11600 or U5U_RS14865 | -
GLYASN1c: Hydrolysis of Glycyl-L-asparagine | Glycyl-L-asparagine + H2O <=> L-asparagine + Glycine | cytosol | 3.4.11.23 | U5U_RS16730 or U5U_RS11600 or U5U_RS14865 | -
GLYASP1c: Hydrolysis of Glycyl-L-aspartate | Glycyl-L-aspartate + H2O <=> L-aspartate + Glycine | cytosol | 3.4.11.23 | U5U_RS16730 or U5U_RS11600 or U5U_RS14865 | -
GLYGLN1c: Hydrolysis of Glycyl-L-glutamine | Glycyl-L-glutamine + H2O <=> L-glutamine + Glycine | cytosol | 3.4.11.23 | U5U_RS16730 or U5U_RS11600 or U5U_RS14865 | -
GLYGLU1c: Hydrolysis of Glycyl-L-glutamate | Glycyl-L-glutamate + H2O <=> L-glutamate + Glycine | cytosol | 3.4.11.23 | U5U_RS16730 or U5U_RS11600 or U5U_RS14865 | -
GLYLEUHYDROc: Hydrolysis of Glycylleucine | Glycylleucine + H2O <=> Glycine + L-leucine | cytosol | 3.4.11.2 | U5U_RS16730 or U5U_RS11600 or U5U_RS14865 | -
GLYPHEHYc: Hydrolysis of Glycylphenylalanine | Glycylphenylalanine + H2O <=> Glycine + L-phenylalanine | cytosol | 3.4.11.2 | U5U_RS16730 or U5U_RS11600 or U5U_RS14865 | -
GLYPROPRO1c: Hydrolysis of Prolylglycine | Glycylproline + H2O <=> Glycine + L-proline | cytosol | 3.4.13.18 | U5U_RS16730 or U5U_RS11600 or U5U_RS14865 | -
GLYTYR1c: Hydrolysis of Glycyl-L-tyrosine | Glycyl-L-tyrosine + H2O <=> Glycine + L-tyrosine | cytosol | 3.4.11.23 | U5U_RS16730 or U5U_RS11600 or U5U_RS14865 | -
AMPTASEGC: Gly-Cys aminopeptidase | Gly-Cys + H2O => L-cysteine + Glycine | cytosol | - | U5U_RS16730 or U5U_RS11600 or U5U_RS14865 | -

Genes: U5U_RS16730, U5U_RS11600, U5U_RS14865